A KEGG organism pathway
Organism: Klebsiella pneumoniae JM45 (Prokaryotes > Bacteria > Enterobacteria > Klebsiella)
Genes are placed on KEGG's reference pathway by orthology. The organism may not use every step.

[Reactions]
1D-myo-Inositol 3-phosphate => myo-Inositol. 1D-myo-Inositol 3-phosphate + H2O <=> myo-Inositol + Orthophosphate (R01187, EC 3.1.3.25). Catalysed by myo-inositol-1(or 4)-monophosphatase: N559_1390, N559_3696, N559_4843.
Inositol 1-phosphate => myo-Inositol. Inositol 1-phosphate + H2O <=> myo-Inositol + Orthophosphate (R01185, EC 3.1.3.25). Catalysed by myo-inositol-1(or 4)-monophosphatase: N559_1390, N559_3696, N559_4843.
myo-Inositol <=> 2,4,6/3,5-Pentahydroxycyclohexanone. myo-Inositol + NAD+ <=> 2,4,6/3,5-Pentahydroxycyclohexanone + NADH + H+ (R01183, EC 1.1.1.18). Catalysed by myo-inositol 2-dehydrogenase / D-chiro-inositol 1-dehydrogenase: N559_3841, N559_4614.
2,4,6/3,5-Pentahydroxycyclohexanone <=> 3D-3,5/4-Trihydroxycyclohexane-1,2-dione. 2,4,6/3,5-Pentahydroxycyclohexanone <=> 3D-3,5/4-Trihydroxycyclohexane-1,2-dione + H2O (R02782, EC 4.2.1.44). Catalysed by inosose dehydratase: N559_2506, N559_3844.
3D-3,5/4-Trihydroxycyclohexane-1,2-dione => 5-Deoxy-D-glucuronate. 3D-3,5/4-Trihydroxycyclohexane-1,2-dione + H2O <=> 5-Deoxy-D-glucuronate (R08603, EC 3.7.1.22). Catalysed by 3D-(3,5/4)-trihydroxycyclohexane-1,2-dione acylhydrolase (decyclizing): N559_4615.
5-Deoxy-D-glucuronate <=> 2-Deoxy-5-keto-D-gluconic acid (R08503, EC 5.3.1.30). Catalysed by 5-deoxy-glucuronate isomerase: N559_4619.
2-Deoxy-5-keto-D-gluconic acid => 2-Deoxy-5-keto-D-gluconic acid 6-phosphate. 2-Deoxy-5-keto-D-gluconic acid + ATP <=> 2-Deoxy-5-keto-D-gluconic acid 6-phosphate + ADP (R05661, EC 2.7.1.92). Catalysed by 5-dehydro-2-deoxygluconokinase: N559_4617.
3-Oxopropanoate => Acetyl-CoA. 3-Oxopropanoate + CoA + NAD+ <=> Acetyl-CoA + CO2 + NADH + H+ (R00705, EC 1.2.1.18, 1.2.1.27). Catalysed by malonate-semialdehyde dehydrogenase (acetylating) / methylmalonate-semialdehyde dehydrogenase: N559_4620.
3-Oxopropanoate => Acetyl-CoA. 3-Oxopropanoate + CoA + NADP+ <=> Acetyl-CoA + CO2 + NADPH + H+ (R00706, EC 1.2.1.18). Catalysed by malonate-semialdehyde dehydrogenase (acetylating) / methylmalonate-semialdehyde dehydrogenase: N559_4620.
Glycerone phosphate => D-Glyceraldehyde 3-phosphate. D-Glyceraldehyde 3-phosphate <=> Glycerone phosphate (R01015, EC 5.3.1.1). Catalysed by triosephosphate isomerase (TIM): N559_0141.
myo-Inositol 4-phosphate => myo-Inositol. myo-Inositol 4-phosphate + H2O <=> myo-Inositol + Orthophosphate (R01186, EC 3.1.3.25). Catalysed by myo-inositol-1(or 4)-monophosphatase: N559_1390, N559_3696, N559_4843.
Phytic acid => Inositol 1,2,3,5,6-pentakisphosphate. Phytic acid + H2O <=> Inositol 1,2,3,5,6-pentakisphosphate + Orthophosphate (R03372, EC 3.1.3.26). Catalysed by 4-phytase / acid phosphatase: N559_3698.
1D-chiro-Inositol <=> 1-Keto-D-chiro-inositol. 1D-chiro-Inositol + NAD+ <=> 1-Keto-D-chiro-inositol + NADH + H+ (R09951, EC 1.1.1.369). Catalysed by myo-inositol 2-dehydrogenase / D-chiro-inositol 1-dehydrogenase: N559_3841, N559_4614.
1-Keto-D-chiro-inositol <=> 2,4,6/3,5-Pentahydroxycyclohexanone (R09952, EC 5.3.99.11). Catalysed by 2-keto-myo-inositol isomerase: N559_4621.

This pathway is Inositol phosphate metabolism - Klebsiella pneumoniae JM45.
KEGG pathway kpj00562
Class: Metabolism > Carbohydrate metabolism
